One subsystem of SRR9220558.asm1 (Gibbons-Lab/2021_microbiome_course_data), a genome-scale metabolic model of an organism or community that the file does not name: 11 reactions and 9 genes.
The model file names no subsystems; reactions are grouped by the subsystem or pathway that their identifiers have in BiGG, VMH, KEGG or MetaCyc, so a group may be only a fragment of its pathway.

- H2O + Salicin 6-phosphate <=> 2-(Hydroxymethyl)phenol + Beta D glucose 6 phosphate in the cytosol. Salicin 6-phosphate glucohydrolase, encoded by k141_145_84.
- Acetyl phosphate + H2O => Acetate + H+ + Phosphate in the cytosol. Acylphosphatase (2), encoded by k141_216_99.
- Acetate + ATP + Coenzyme A => Acetyl-CoA + AMP + Diphosphate in the cytosol. Acetyl-CoA synthetase, encoded by k141_101_64.
- Isocitrate + Nicotinamide adenine dinucleotide phosphate <=> H+ + Nicotinamide adenine dinucleotide phosphate - reduced + Oxalosuccinate in the cytosol. Isocitrate:NADP+ oxidoreductase (decarboxylating), encoded by k141_25_14.
- H+ + Oxalosuccinate => 2-Oxoglutarate + CO2 in the cytosol. Oxalosuccinate carboxy-lyase (2-oxoglutarate-forming), encoded by k141_25_14.
- L-Lactate + Menaquinone 7 => Menaquinol 7 + Pyruvate in the cytosol. Lactate-quinone oxidoreductase, encoded by k141_95_41.
- H2O + Menaquinone 7 + Pyruvate => Acetate + CO2 + Menaquinol 7 in the cytosol. Pyruvate:menaquinone oxidoreductase, encoded by k141_272_76.
- L-Malate + Menaquinone 7 => Menaquinol 7 + Oxaloacetate in the cytosol. Malate dehydrogenase (menaquinone 7 as acceptor), encoded by k141_95_41.
- ATP + Sedoheptulose 7-phosphate => ADP + Sedoheptulose 1,7-bisphosphate + H+ in the cytosol. Phosphofructokinase (s7p), encoded by k141_212_83.
- Glyceraldehyde 3-phosphate + Nicotinamide adenine dinucleotide + Phosphate => 3-Phospho-D-glyceroyl phosphate + Nicotinamide adenine dinucleotide - reduced + H+ in the cytosol. Glyceraldehyde-3-phosphate dehydrogenase, encoded by k141_24_40.
- 3-Phospho-D-glyceroyl phosphate + Nicotinamide adenine dinucleotide phosphate - reduced + H+ => Glyceraldehyde 3-phosphate + Nicotinamide adenine dinucleotide phosphate + Phosphate in the cytosol. Glyceraldehyde-3-phosphate dehydrogenase (NADP), encoded by k141_145_56.

Genes: k141_145_84, k141_101_64, k141_216_99, k141_24_40, k141_145_56, k141_25_14, k141_95_41, k141_212_83, k141_272_76

Subsystem: Energy Production and Conversion